AGORA2 Streptococcus pneumoniae Taiwan19F 14: Pyrimidine synthesis
Organism: Streptococcus pneumoniae Taiwan19F 14
22 reactions and 15 genes.

1. Carbamoyl-Phosphate Synthase (Glutamine-Hydrolysing), EC 6.3.5.5
   2 ATP + L-glutamine + H2O + Bicarbonate => 2 ADP + Carbamoyl phosphate + L-glutamate + 2 H+ + phosphate  (cytosol)
   Genes: 487213.3.986_4.peg or 487213.3.987_1.peg

2. aspartate carbamoyltransferase, EC 2.1.3.2
   L-aspartate + Carbamoyl phosphate => N-Carbamoyl-L-aspartate + H+ + phosphate  (cytosol)
   Genes: 487213.3.985_5.peg

3. Dihydroorotase, EC 3.5.2.3
   (S)-dihydroorotate + H2O <=> N-Carbamoyl-L-aspartate + H+  (cytosol)
   Genes: 487213.3.1229_6.peg

4. CTP Synthase (Glutamine), EC 6.3.4.2
   ATP + L-glutamine + H2O + UTP => ADP + CTP + L-glutamate + 2 H+ + phosphate  (cytosol)
   Genes: 487213.3.547_19.peg

5. Fumarate dependent DHORD, EC 1.3.98.1
   (S)-dihydroorotate + Fumarate => Orotate + Succinate  (cytosol)
   Genes: 487213.3.806_9.peg

6. Orotidine-5-phosphate pyrophosphate phosphoribosyltransferase, EC 2.4.2.10
   Orotate + 5-Phospho-alpha-D-ribose 1-diphosphate => Orotidine 5-phosphate + Diphosphate  (cytosol)
   Genes: 487213.3.738_13.peg

7. Orotidine-5-Phosphate Decarboxylase, EC 4.1.1.23
   H+ + Orotidine 5-phosphate => CO2 + UMP  (cytosol)
   Genes: 487213.3.737_14.peg

8. Uridine Kinase (ATP:Uridine), EC 2.7.1.213, 2.7.1.48
   ATP + Uridine => ADP + H+ + UMP  (cytosol)
   Genes: SPT_RS05025

9. cytidine kinase (dCTP:Cytidine), EC 2.7.1.48
   Cytidine + dCTP => CMP + dCDP + H+  (cytosol)
   Genes: SPT_RS05025

10. cytidine kinase (dUTP:Cytidine), EC 2.7.1.48
   Cytidine + dUTP => CMP + dUDP + H+  (cytosol)
   Genes: SPT_RS05025

11. cytidine kinase (dATP:Cytidine), EC 2.7.1.48
   Cytidine + dATP => CMP + dADP + H+  (cytosol)
   Genes: SPT_RS05025

12. cytidine kinase (dGTP:Cytidine), EC 2.7.1.48
   Cytidine + dGTP => CMP + dGDP + H+  (cytosol)
   Genes: SPT_RS05025

13. cytidine kinase (dTTP:Cytidine), EC 2.7.1.48
   Cytidine + dTTP => CMP + dTDP + H+  (cytosol)
   Genes: SPT_RS05025

14. uridine kinase (GTP:Uridine), EC 2.7.1.48
   GTP + Uridine => GDP + H+ + UMP  (cytosol)
   Genes: SPT_RS05025

15. uridine kinase (ITP:Uridine), EC 2.7.1.48
   ITP(3-) + Uridine => H+ + IDP(3-) + UMP  (cytosol)
   Genes: SPT_RS05025

16. uridine kinase (UTP:Uridine), EC 2.7.1.48
   Uridine + UTP => H+ + UDP + UMP  (cytosol)
   Genes: SPT_RS05025

17. uridine kinase (dCTP:Uridine), EC 2.7.1.48
   dCTP + Uridine => dCDP + H+ + UMP  (cytosol)
   Genes: SPT_RS05025

18. uridine kinase (dUTP:Uridine), EC 2.7.1.48
   dUTP + Uridine => dUDP + H+ + UMP  (cytosol)
   Genes: SPT_RS05025

19. uridine kinase (dATP:Uridine), EC 2.7.1.48
   dATP + Uridine => dADP + H+ + UMP  (cytosol)
   Genes: SPT_RS05025

20. uridine kinase (dGTP:Uridine), EC 2.7.1.48
   dGTP + Uridine => dGDP + H+ + UMP  (cytosol)
   Genes: SPT_RS05025

21. uridine kinase (dTTP:Uridine), EC 2.7.1.48
   dTTP + Uridine => dTDP + H+ + UMP  (cytosol)
   Genes: SPT_RS05025

22. yUMP synthetase, EC 4.2.1.70
   alpha-D-Ribose 5-phosphate + uracil <=> H2O + Pseudouridine 5-phosphate  (cytosol)
   Genes: (SPT_RS07640 and SPT_RS05010) or (SPT_RS06300 and unknown genes and SPT_RS08920 and unknown gene and (SPT_RS01645 or SPT_RS03505))